KBase model GCF_000493735.1: Methane metabolism
Organism: Carnobacterium inhibens subsp. gilichinskyi
3 reactions and 4 genes.
The model file names no subsystems; reactions are grouped by the subsystem or pathway that their identifiers have in BiGG, VMH, KEGG or MetaCyc, so a group may be only a fragment of its pathway.

reaction | equation | compartment | EC | gene rule | PMID
ATP:D-fructose-6-phosphate 1-phosphotransferase | ATP + D-fructose-6-phosphate <=> ADP + H+ + D-fructose-1,6-bisphosphate | cytosol | 2.7.1.11 | Q783_RS04495 | -
D-Fructose-1,6-bisphosphate 1-phosphohydrolase | H2O + D-fructose-1,6-bisphosphate => Phosphate + D-fructose-6-phosphate | cytosol | 3.1.3.11 | Q783_RS01600 | -
D-fructose-1,6-bisphosphate D-glyceraldehyde-3-phosphate-lyase (glycerone-phosphate-forming) | D-fructose-1,6-bisphosphate <=> Glycerone-phosphate + Glyceraldehyde3-phosphate | cytosol | 4.1.2.13 | Q783_RS01035 or Q783_RS09315 | -

Genes: Q783_RS04495, Q783_RS01600, Q783_RS01035, Q783_RS09315